Aminoacyl-tRNA biosynthesis - Halomonas sp. SH5A2
KEGG pathway hash00970
Organism: Halomonas sp. SH5A2 (Prokaryotes > Bacteria > other Gammaproteobacteria > Halomonas)
Derived from the reference map by orthology, which does not show that the pathway is active here.
Class: Genetic Information Processing > Translation

## Reactions
* L-Tyrosine => L-Tyrosyl-tRNA(Tyr). ATP + L-Tyrosine + tRNA(Tyr) <=> AMP + Diphosphate + L-Tyrosyl-tRNA(Tyr) (R02918, EC 6.1.1.1). Catalysed by tyrosyl-tRNA synthetase: HXW73_01635.
* L-Alanine => L-Alanyl-tRNA. ATP + L-Alanine + tRNA(Ala) <=> AMP + Diphosphate + L-Alanyl-tRNA (R03038, EC 6.1.1.7). Catalysed by alanyl-tRNA synthetase: alaS (HXW73_03615).
* L-Arginine => L-Arginyl-tRNA(Arg). ATP + L-Arginine + tRNA(Arg) <=> AMP + Diphosphate + L-Arginyl-tRNA(Arg) (R03646, EC 6.1.1.19). Catalysed by arginyl-tRNA synthetase: HXW73_14450.
* L-Asparaginyl-tRNA(Asn) => L-Aspartyl-tRNA(Asn). L-Asparaginyl-tRNA(Asn) + L-Glutamate + Orthophosphate + ADP <=> L-Aspartyl-tRNA(Asn) + L-Glutamine + ATP + H2O (R04212, EC 6.3.5.6). Catalysed by aspartyl-tRNA(Asn)/glutamyl-tRNA(Gln) amidotransferase subunit A: HXW73_16350, gatA (HXW73_06485), HXW73_07750; aspartyl-tRNA(Asn)/glutamyl-tRNA(Gln) amidotransferase subunit B: gatB (HXW73_06480); aspartyl-tRNA(Asn)/glutamyl-tRNA(Gln) amidotransferase subunit C: gatC (HXW73_06490).
* L-Cysteine => L-Cysteinyl-tRNA(Cys). ATP + L-Cysteine + tRNA(Cys) <=> AMP + Diphosphate + L-Cysteinyl-tRNA(Cys) (R03650, EC 6.1.1.16). Catalysed by cysteinyl-tRNA synthetase: HXW73_09280.
* L-Glutamine => Glutaminyl-tRNA. ATP + L-Glutamine + tRNA(Gln) <=> AMP + Diphosphate + Glutaminyl-tRNA (R03652, EC 6.1.1.18). Catalysed by glutaminyl-tRNA synthetase: HXW73_09285.
* Glutaminyl-tRNA => L-Glutamyl-tRNA(Gln). Glutaminyl-tRNA + L-Glutamate + Orthophosphate + ADP <=> L-Glutamyl-tRNA(Gln) + L-Glutamine + ATP + H2O (R03905, EC 6.3.5.7). Catalysed by aspartyl-tRNA(Asn)/glutamyl-tRNA(Gln) amidotransferase subunit A: HXW73_16350, gatA, HXW73_07750; aspartyl-tRNA(Asn)/glutamyl-tRNA(Gln) amidotransferase subunit B: gatB; aspartyl-tRNA(Asn)/glutamyl-tRNA(Gln) amidotransferase subunit C: gatC.
* Glycine => Glycyl-tRNA(Gly). ATP + Glycine + tRNA(Gly) <=> AMP + Diphosphate + Glycyl-tRNA(Gly) (R03654, EC 6.1.1.14). Catalysed by glycyl-tRNA synthetase alpha chain: glyQ (HXW73_00035); glycyl-tRNA synthetase beta chain: HXW73_00030.
* L-Histidine => L-Histidyl-tRNA(His). ATP + L-Histidine + tRNA(His) <=> AMP + Diphosphate + L-Histidyl-tRNA(His) (R03655, EC 6.1.1.21). Catalysed by histidyl-tRNA synthetase: hisS (HXW73_03040).
* L-Isoleucine => L-Isoleucyl-tRNA(Ile). ATP + L-Isoleucine + tRNA(Ile) <=> AMP + Diphosphate + L-Isoleucyl-tRNA(Ile) (R03656, EC 6.1.1.5). Catalysed by isoleucyl-tRNA synthetase: ileS (HXW73_15075).
* L-Leucine => L-Leucyl-tRNA. ATP + L-Leucine + tRNA(Leu) <=> AMP + Diphosphate + L-Leucyl-tRNA (R03657, EC 6.1.1.4). Catalysed by leucyl-tRNA synthetase: HXW73_10045.
* L-Lysine => L-Lysyl-tRNA. ATP + L-Lysine + tRNA(Lys) <=> AMP + Diphosphate + L-Lysyl-tRNA (R03658, EC 6.1.1.6). Catalysed by lysyl-tRNA synthetase, class II: lysS (HXW73_02300).
* L-Methionine => L-Methionyl-tRNA. ATP + L-Methionine + tRNA(Met) <=> AMP + Diphosphate + L-Methionyl-tRNA (R03659, EC 6.1.1.10). Catalysed by methionyl-tRNA synthetase: metG (HXW73_08140).
* L-Methionyl-tRNA + 10-Formyltetrahydrofolate <=> Tetrahydrofolate + N-Formylmethionyl-tRNA (R03940, EC 2.1.2.9). Catalysed by methionyl-tRNA formyltransferase: fmt (HXW73_02980).
* L-Phenylalanine => L-Phenylalanyl-tRNA(Phe). ATP + L-Phenylalanine + tRNA(Phe) <=> AMP + Diphosphate + L-Phenylalanyl-tRNA(Phe) (R03660, EC 6.1.1.20). Catalysed by phenylalanyl-tRNA synthetase alpha chain: pheS (HXW73_09350); phenylalanyl-tRNA synthetase beta chain: pheT (HXW73_09345).
* L-Proline => L-Prolyl-tRNA(Pro). ATP + L-Proline + tRNA(Pro) <=> AMP + Diphosphate + L-Prolyl-tRNA(Pro) (R03661, EC 6.1.1.15). Catalysed by prolyl-tRNA synthetase: HXW73_07740.
* L-Serine => L-Seryl-tRNA(Ser). ATP + L-Serine + tRNA(Ser) <=> AMP + Diphosphate + L-Seryl-tRNA(Ser) (R03662, EC 6.1.1.11). Catalysed by seryl-tRNA synthetase: serS (HXW73_11390).
* L-Threonine => L-Threonyl-tRNA(Thr). ATP + L-Threonine + tRNA(Thr) <=> AMP + Diphosphate + L-Threonyl-tRNA(Thr) (R03663, EC 6.1.1.3). Catalysed by threonyl-tRNA synthetase: thrS (HXW73_09370).
* L-Tryptophan => L-Tryptophanyl-tRNA(Trp). ATP + L-Tryptophan + tRNA(Trp) <=> AMP + Diphosphate + L-Tryptophanyl-tRNA(Trp) (R03664, EC 6.1.1.2). Catalysed by tryptophanyl-tRNA synthetase: HXW73_15030.
* L-Valine => L-Valyl-tRNA(Val). ATP + L-Valine + tRNA(Val) <=> AMP + Diphosphate + L-Valyl-tRNA(Val) (R03665, EC 6.1.1.9). Catalysed by valyl-tRNA synthetase: HXW73_02715.
* L-Aspartate => L-Aspartyl-tRNA(Asp). tRNA(Asp) + L-Aspartate + ATP <=> L-Aspartyl-tRNA(Asp) + Diphosphate + AMP (R05577, EC 6.1.1.12). Catalysed by aspartyl-tRNA synthetase: aspS (HXW73_08665).
* L-Glutamate => L-Glutamyl-tRNA(Glu). tRNA(Glu) + L-Glutamate + ATP <=> L-Glutamyl-tRNA(Glu) + Diphosphate + AMP (R05578, EC 6.1.1.17). Catalysed by glutamyl-tRNA synthetase: HXW73_11985.
* L-Serine => L-Seryl-tRNA(Sec). ATP + L-Serine + tRNA(Sec) <=> AMP + Diphosphate + L-Seryl-tRNA(Sec) (R08218, EC 6.1.1.11). Catalysed by seryl-tRNA synthetase: serS.

## Other genes on the map
* HXW73_11255: tRNA-Ala [K14218]
* HXW73_08560: tRNA-Arg [K14219]
